output (mishakula-group/BioEMMA_article): uracil degradation I (reductive)
Organism: an organism or community that the file does not name
11 reactions and 6 genes.

- NADP + Hydrouracil <=> H+ + NADPH + Uracil in the cytosol. 5,6-Dihydrouracil:NADP+ oxidoreductase (EC 1.3.1.2), encoded by (GJPNBCKF_01184 or GJPNBCKF_02020 or GJPNBCKF_02353) and GJPNBCKF_02626.
- NADP + Dihydrothymine <=> H+ + NADPH + Thymine in the cytosol. 5,6-Dihydrothymine:NADP+ oxidoreductase (EC 1.3.1.2), encoded by (GJPNBCKF_01184 or GJPNBCKF_02020 or GJPNBCKF_02353) and GJPNBCKF_02626.
- H2O + Hydrouracil => H+ + 3-Ureidopropanoate in the cytosol. 5,6-Dihydrouracil amidohydrolase (EC 3.5.2.2), encoded by GJPNBCKF_02340.
- H2O + 2 H+ + 3-Ureidopropanoate => CO2 + NH3 + beta-Alanine in the cytosol. N-Carbamoyl-beta-alanine amidohydrolase (EC 3.5.1.6), encoded by GJPNBCKF_03830.
- H2O + Dihydrothymine <=> H+ + 3-Ureidoisobutyrate in the cytosol. 5,6-Dihydrothymine amidohydrolase (EC 3.5.2.2), encoded by GJPNBCKF_02340.
- H2O + 2 H+ + 3-Ureidoisobutyrate => CO2 + NH3 + 3-Aminoisobutanoate in the cytosol. 3-Ureidoisobutyrate amidohydrolase (EC 3.5.1.6), encoded by GJPNBCKF_03830.
- H2O + 2 H+ + 3-Ureidoisobutyrate => CO2 + NH3 + D-3-Amino-isobutanoate in the cytosol. 3-Ureidoisobutyrate amidohydrolase (EC 3.5.1.6), encoded by GJPNBCKF_03830.
- H2O + 2 H+ + 3-Ureidoisobutyrate => CO2 + NH3 + L-3-Amino-isobutyrate in the cytosol. 3-Ureidoisobutyrate amidohydrolase (EC 3.5.1.6), encoded by GJPNBCKF_03830.
- H+ + NADPH + 5-FU <=> NADP + 5-Fluorodihydrouracil in the cytosol. 5,6-dihydro-5-fluorouracil:NADP+ 5-oxidoreductase (EC 1.3.1.2), encoded by (GJPNBCKF_01184 or GJPNBCKF_02020 or GJPNBCKF_02353) and GJPNBCKF_02626.
- H2O + 5-Fluorodihydrouracil <=> H+ + 2-Fluoro-3-ureidopropionic acid in the cytosol. 5,6-dihydro-5-fluorouracil amidohydrolase (EC 3.5.2.2), encoded by GJPNBCKF_02340.
- H2O + 2 H+ + 2-Fluoro-3-ureidopropionic acid => CO2 + NH3 + alpha-Fluoro-beta-alanine in the cytosol. alpha-fluoro-beta-ureidopropionic acid amidohydrolase (EC 3.5.1.6), encoded by GJPNBCKF_03830.

Genes: GJPNBCKF_03830, GJPNBCKF_01184, GJPNBCKF_02020, GJPNBCKF_02353, GJPNBCKF_02626, GJPNBCKF_02340